SRR9274617.asm1 (Gibbons-Lab/2021_microbiome_course_data): Glycine, serine and threonine metabolism
Organism: an organism or community that the file does not name
7 reactions and 6 genes.
The model file names no subsystems; reactions are grouped by the subsystem or pathway that their identifiers have in BiGG, VMH, KEGG or MetaCyc, so a group may be only a fragment of its pathway.

1. CHOLD3
   Choline + NADP+ → Betaine aldehyde + H+ + NADPH  (cytosol)
   Genes: k141_26_278 or k141_30_21

2. Betaine-aldehyde dehydrogenase, EC 1.2.1.8
   Betaine aldehyde + H2O + NAD+ → Glycine betaine + 2 H+ + NADH  (cytosol)

3. Glycine-cleavage complex, EC 1.4.4.2
   Glycine + H+ + Lipoylprotein S2X → S Aminomethyldihydrolipoylprotein CH6NS2X + CO2  (cytosol)
   Genes: k141_21_29

4. 2-Oxobutanoate dehydrogenase, cytosolic
   2-Oxobutanoate + CoA + NAD+ → CO2 + NADH + Propanoyl-CoA  (cytosol)
   Genes: k141_28_68

5. SERDA
   L-Serine → 2-aminoprop-2-enoate + H2O + H+  (cytosol)
   Genes: k141_26_5

6. APDH
   2-aminoprop-2-enoate + H2O + H+ → Ammonium + Pyruvate  (cytosol)

7. L-serine ammonia-lyase, EC 4.3.1.15, 4.3.1.17, 4.3.1.19
   L-Serine → H+ + Ammonia + Pyruvate  (cytosol)
   Genes: k141_31_53

Genes: k141_26_278, k141_30_21, k141_21_29, k141_28_68, k141_26_5, k141_31_53